AGORA2 Lactobacillus iners LactinV 11V1 d: genome-scale metabolic model of Lactobacillus iners LactinV 11V1 d (version 2.01)
AGORA2 reconstructs the metabolism of human-associated microbes: drafts from KBase/ModelSEED refined with the DEMETER pipeline (Heinken et al. 2023, PMID 36658342).

The model has 921 reactions, 969 metabolites and 532 genes. Metabolites by compartment: cytoplasm 833, extracellular 136.
Reactions are grouped by the subsystem they have in other AGORA2 strains.

Subsystems (reactions, genes):
- Exchange/demand reaction: 147, 111
- Transport, extracellular: 119, 75
- Glycerophospholipid metabolism: 112, 33
- Fatty acid synthesis: 49, 0
- Cell wall biosynthesis: 49, 29
- Nucleotide interconversion: 47, 40
- Folate metabolism: 19, 19
- O-glycan degradation: 19, 1
- Peptide metabolism: 18, 1
- Glycolysis/gluconeogenesis: 18, 28
- Xenobiotics metabolism: 16, 12
- Fructose and mannose metabolism: 14, 18
- Aminosugar metabolism: 12, 14
- Ubiquinone and other terpenoid-quinone biosynthesis: 12, 0
- Flavonoid, isoflavonoid, and polyphenol metabolism: 12, 11
- Starch and sucrose metabolism: 12, 9
- Pentose phosphate pathway: 12, 17
- Pyrimidine synthesis: 11, 17
- NAD metabolism: 11, 10
- Miscellaneous: 10, 9
- Fatty acid oxidation: 9, 5
- Pyruvate metabolism: 9, 14
- Galactose metabolism: 9, 9
- CoA synthesis: 8, 5
- Vitamin B12 metabolism: 7, 1
- Alanine and aspartate metabolism: 7, 6
- Pentose and glucuronate interconversions: 7, 11
- Respiration: 7, 9
- Pyrimidine catabolism: 7, 7
- Purine catabolism: 6, 10
- Vitamin B2 metabolism: 6, 9
- Squalene and cholesterol synthesis: 6, 11
- Propanoate metabolism: 5, 12
- Arginine and proline metabolism: 5, 5
- Methionine and cysteine metabolism: 5, 10
- Valine, leucine, and isoleucine metabolism: 5, 2
- Thiamine metabolism: 5, 10
- Nucleotide salvage pathway: 4, 6
- Citric acid cycle: 4, 2
- Glutamate metabolism: 4, 4
- Terpenoid backbone biosynthesis: 4, 1
- Vitamin A metabolism: 4, 4
- Vitamin B6 metabolism: 4, 2
- Purine synthesis: 3, 3
- Nucleotide sugar metabolism: 3, 6
- Plant polysaccharide degradation: 3, 5
- Bile acid metabolism: 3, 2
- Phenylalanine metabolism: 3, 2
- Sulfur metabolism: 3, 7
- Zeatin biosynthesis: 2, 2
- Tyrosine metabolism: 2, 2
- Glutathione metabolism: 2, 2
- N-glycan degradation: 2, 1
- Biotin metabolism: 2, 1
- Atrazine degradation: 2, 2
- C5-branched dibasic acid metabolism: 2, 3
- Beta-alanine metabolism: 2, 5
- Glycine, serine, alanine, and threonine metabolism: 2, 1
- Cholesterol metabolism: 2, 1
- Glyoxylate and dicarboxylate metabolism: 2, 3
- Histone phosphorylation: 2, 6
- Unassigned: 2, 4
- Others: 2, 3
- Tryptophan metabolism: 1, 2
- Heme synthesis: 1, 1
- Drug metabolism: 1, 1
- Urea cycle: 1, 0
- tRNA Charging: 1, 1
- Tetrahydrobiopterin metabolism: 1, 1
- Inositol phosphate metabolism: 1, 1
- Biosynthesis of siderophore group nonribosomal peptides: 1, 1
- Lipopolysaccharide biosynthesis: 1, 2
- Ascorbate and aldarate metabolism: 1, 1
- Primary amine metabolism: 1, 1
- Histidine metabolism: 1, 1
- Cyanoamino acid metabolism: 1, 2
- Oxidative phosphorylation: 1, 2
- Selenoamino acid metabolism: 1, 1
- ROS detoxification: 1, 1
- CoA catabolism: 1, 1
- Bile acid synthesis: 1, 1
- Reactions with no subsystem: 1, 0